Nucleotide metabolism - Escherichia coli O103:H2 12009 (EHEC)
KEGG pathway eoh01232
Organism: Escherichia coli O103:H2 12009 (EHEC) (Prokaryotes > Bacteria > Enterobacteria > Escherichia)
Derived from the reference map by orthology, which does not show that the pathway is active here.
Class: Pathway map

Deoxyribonucleotide biosynthesis, ADP/GDP/CDP/UDP => dATP/dGTP/dCTP/dUTP (module M00053, complete in this genome):
Step 1: ADP => dADP. dADP + Thioredoxin disulfide + H2O <=> Thioredoxin + ADP (R02017, EC 1.17.4.1). Catalysed by ribonucleoside-diphosphate reductase alpha chain: nrdA (ECO103_2703), nrdE (ECO103_3216); ribonucleoside-diphosphate reductase beta chain: nrdB (ECO103_2704), nrdF (ECO103_3217).
Step 2: dADP <=> dATP. ATP + dADP <=> ADP + dATP (R01137, EC 2.7.4.6). Catalysed by nucleoside-diphosphate kinase: ndk (ECO103_3035).
Step 3: New starting compound: GDP => dGDP. dGDP + Thioredoxin disulfide + H2O <=> GDP + Thioredoxin (R02019, EC 1.17.4.1). Catalysed by ribonucleoside-diphosphate reductase alpha chain: nrdA, nrdE; ribonucleoside-diphosphate reductase beta chain: nrdB, nrdF.
Step 4: dGDP <=> dGTP. ATP + dGDP <=> ADP + dGTP (R01857, EC 2.7.4.6). Catalysed by nucleoside-diphosphate kinase: ndk.
Step 5: New starting compound: CDP => dCDP. dCDP + Thioredoxin disulfide + H2O <=> Thioredoxin + CDP (R02024, EC 1.17.4.1). Catalysed by ribonucleoside-diphosphate reductase alpha chain: nrdA, nrdE; ribonucleoside-diphosphate reductase beta chain: nrdB, nrdF.
Step 6: dCDP <=> dCTP. ATP + dCDP <=> ADP + dCTP (R02326, EC 2.7.4.6). Catalysed by nucleoside-diphosphate kinase: ndk.
Step 7: New starting compound: UDP <=> dUDP. dUDP + Thioredoxin disulfide + H2O <=> Thioredoxin + UDP (R02018, EC 1.17.4.1). Catalysed by ribonucleoside-diphosphate reductase alpha chain: nrdA, nrdE; ribonucleoside-diphosphate reductase beta chain: nrdB, nrdF.
Step 8: dUDP <=> dUTP. ATP + dUDP <=> ADP + dUTP (R02331, EC 2.7.4.6). Catalysed by nucleoside-diphosphate kinase: ndk.

Pyrimidine deoxyribonucleotide biosynthesis, UDP => dTTP (module M00938, complete in this genome):
Step 1: UDP <=> dUDP. Reaction R02018 (nrdA, nrdE, nrdB, nrdF), as in step 7 of module M00053.
Step 2: dUDP <=> dUTP. Reaction R02331 (ndk), as in step 8 of module M00053.
Step 3: dUTP => dUMP. dUTP + H2O <=> dUMP + Diphosphate (R02100, EC 3.6.1.23). Catalysed by dUTP diphosphatase: dut (ECO103_4542).
Step 4: dUMP => dTMP. dUMP + 5,10-Methylenetetrahydrofolate <=> Dihydrofolate + dTMP (R02101, EC 2.1.1.45). Catalysed by thymidylate synthase: thyA (ECO103_3386).
Step 5: dTMP => dTDP. ATP + dTMP <=> ADP + dTDP (R02094, EC 2.7.4.9). Catalysed by dTMP kinase: tmk (ECO103_1143).
Step 6: dTDP <=> dTTP. ATP + dTDP <=> ADP + dTTP (R02093, EC 2.7.4.6). Catalysed by nucleoside-diphosphate kinase: ndk.

Guanine ribonucleotide biosynthesis, IMP => GDP,GTP (module M00050, complete in this genome):
Step 1: IMP => Xanthosine 5'-phosphate. IMP + NAD+ + H2O <=> Xanthosine 5'-phosphate + NADH + H+ (R01130, EC 1.1.1.205). Catalysed by IMP dehydrogenase: guaB (ECO103_3025).
Step 2: Xanthosine 5'-phosphate => GMP. ATP + Xanthosine 5'-phosphate + Ammonia <=> AMP + Diphosphate + GMP (R01230, EC 6.3.5.2). Catalysed by GMP synthase (glutamine-hydrolysing): guaA (ECO103_3024). Alternatively: ATP + Xanthosine 5'-phosphate + L-Glutamine + H2O <=> AMP + Diphosphate + GMP + L-Glutamate (R01231, EC 6.3.5.2). Catalysed by GMP synthase (glutamine-hydrolysing): guaA.
Step 3: GMP <=> GDP. ATP + GMP <=> ADP + GDP (R00332, EC 2.7.4.8). Catalysed by guanylate kinase: gmk (ECO103_4510).
Step 4: GDP <=> GTP. ATP + GDP <=> ADP + GTP (R00330, EC 2.7.4.6). Catalysed by nucleoside-diphosphate kinase: ndk.

Pyrimidine ribonucleotide biosynthesis, UMP => UDP/UTP,CDP/CTP (module M00052, complete in this genome):
Step 1: UMP <=> UDP. ATP + UMP <=> ADP + UDP (R00158, EC 2.7.4.22). Catalysed by uridylate kinase: pyrH (ECO103_0169).
Step 2: UDP <=> UTP. ATP + UDP <=> ADP + UTP (R00156, EC 2.7.4.6). Catalysed by nucleoside-diphosphate kinase: ndk.
Step 3: UTP => CTP. ATP + UTP + Ammonia <=> ADP + Orthophosphate + CTP (R00571, EC 6.3.4.2). Catalysed by CTP synthase: pyrG (ECO103_3323). Alternatively: ATP + UTP + L-Glutamine + H2O <=> ADP + Orthophosphate + CTP + L-Glutamate (R00573, EC 6.3.4.2). Catalysed by CTP synthase: pyrG.
Step 4: CTP <=> CDP. ATP + CDP <=> ADP + CTP (R00570, EC 2.7.4.6). Catalysed by nucleoside-diphosphate kinase: ndk.

Adenine ribonucleotide degradation, AMP => Urate (module M00958, complete in this genome):
Step 1: AMP => IMP. Reaction R00181. No gene is listed for this step.
Step 2: IMP => Inosine. IMP + H2O <=> Inosine + Orthophosphate (R01126, EC 3.1.3.5, 3.1.3.-). Catalysed by 5'-nucleotidase: nagD (ECO103_0671); 5'/3'-nucleotidase: surE (ECO103_3286); 5'-nucleotidase / UDP-sugar diphosphatase: ushA (ECO103_0456); GMP/IMP 5'-nucleotidase: yrfG (ECO103_4117).
Step 3: From the substrate of step 1: AMP => Adenosine. AMP + H2O <=> Adenosine + Orthophosphate (R00183, EC 3.1.3.5). Catalysed by 5'-nucleotidase: nagD; 5'/3'-nucleotidase: surE; 5'-nucleotidase / UDP-sugar diphosphatase: ushA.
Step 4: Adenosine => Inosine. Adenosine + H2O <=> Inosine + Ammonia (R01560, EC 3.5.4.4). Catalysed by adenosine deaminase: add (ECO103_1763); purine-nucleoside/S-methyl-5'-thioadenosine phosphorylase / adenosine deaminase: yfiH (ECO103_3168).
Step 5: Inosine <=> Hypoxanthine. Inosine + Orthophosphate <=> Hypoxanthine + alpha-D-Ribose 1-phosphate (R01863, EC 2.4.2.1). Catalysed by purine-nucleoside phosphorylase: xapA (ECO103_2925); purine-nucleoside phosphorylase: deoD (ECO103_5245); purine-nucleoside/S-methyl-5'-thioadenosine phosphorylase / adenosine deaminase: yfiH; purine/pyrimidine-nucleoside phosphorylase: yaiE (ECO103_0366).
Step 6: Hypoxanthine => Xanthine. Hypoxanthine + NAD+ + H2O <=> Xanthine + NADH + H+ (R01768, EC 1.17.1.4). Catalysed by xanthine dehydrogenase molybdenum-binding subunit: xdhA (ECO103_3441); xanthine dehydrogenase YagR molybdenum-binding subunit: yagR (ECO103_0261); xanthine dehydrogenase YagS FAD-binding subunit: yagS (ECO103_0262); xanthine dehydrogenase FAD-binding subunit: xdhB (ECO103_3442); xanthine dehydrogenase iron-sulfur-binding subunit: xdhC (ECO103_3443); xanthine dehydrogenase YagT iron-sulfur-binding subunit: yagT (ECO103_0263).
Step 7: Xanthine => Urate. Xanthine + NAD+ + H2O <=> Urate + NADH + H+ (R02103, EC 1.17.1.4). Catalysed by xanthine dehydrogenase molybdenum-binding subunit: xdhA; xanthine dehydrogenase YagR molybdenum-binding subunit: yagR; xanthine dehydrogenase YagS FAD-binding subunit: yagS; xanthine dehydrogenase FAD-binding subunit: xdhB; xanthine dehydrogenase iron-sulfur-binding subunit: xdhC; xanthine dehydrogenase YagT iron-sulfur-binding subunit: yagT.

Adenine ribonucleotide biosynthesis, IMP => ADP,ATP (module M00049, complete in this genome):
Step 1: IMP => N6-(1,2-Dicarboxyethyl)-AMP. GTP + IMP + L-Aspartate <=> GDP + Orthophosphate + N6-(1,2-Dicarboxyethyl)-AMP (R01135, EC 6.3.4.4). Catalysed by adenylosuccinate synthase: purA (ECO103_4970).
Step 2: N6-(1,2-Dicarboxyethyl)-AMP => AMP. N6-(1,2-Dicarboxyethyl)-AMP <=> Fumarate + AMP (R01083, EC 4.3.2.2). Catalysed by adenylosuccinate lyase: purB (ECO103_1255).
Step 3: AMP <=> ADP. ATP + AMP <=> 2 ADP (R00127, EC 2.7.4.3). Catalysed by adenylate kinase: adk (ECO103_0450).
Step 4: ADP <=> ATP. ATP + NDP <=> ADP + Nucleoside triphosphate (R00331, EC 2.7.4.6). Catalysed by nucleoside-diphosphate kinase: ndk.

Guanine ribonucleotide degradation, GMP => Urate (module M00959, complete in this genome):
Step 1: GMP => Guanosine. GMP + H2O <=> Guanosine + Orthophosphate (R01227, EC 3.1.3.5, 3.1.3.-). Catalysed by 5'-nucleotidase: nagD; 5'/3'-nucleotidase: surE; 5'-nucleotidase / UDP-sugar diphosphatase: ushA; GMP/IMP 5'-nucleotidase: yrfG.
Step 2: Guanosine <=> Guanine. Guanosine + Orthophosphate <=> Guanine + alpha-D-Ribose 1-phosphate (R02147, EC 2.4.2.1). Catalysed by purine-nucleoside phosphorylase: xapA; purine-nucleoside phosphorylase: deoD; purine-nucleoside/S-methyl-5'-thioadenosine phosphorylase / adenosine deaminase: yfiH; purine/pyrimidine-nucleoside phosphorylase: yaiE.
Step 3: Guanine => Xanthine. Guanine + H2O <=> Xanthine + Ammonia (R01676, EC 3.5.4.3). Catalysed by guanine deaminase: guaD (ECO103_3458).
Step 4: Xanthine => Urate. Reaction R02103 (xdhA, yagR, yagS, xdhB, xdhC, yagT), as in step 7 of module M00958.

Further reactions:
- AMP => Adenine. AMP + H2O <=> Adenine + D-Ribose 5-phosphate (R00182, EC 3.2.2.4). Catalysed by AMP nucleosidase: amn (ECO103_2446); pyrimidine/purine-5'-nucleotide nucleosidase: ygdH (ECO103_3338).
- Adenine <=> AMP. AMP + Diphosphate <=> Adenine + 5-Phospho-alpha-D-ribose 1-diphosphate (R00190, EC 2.4.2.7). Catalysed by adenine phosphoribosyltransferase: apt (ECO103_0445).
- Adenine => Hypoxanthine. Adenine + H2O <=> Hypoxanthine + Ammonia (R01244, EC 3.5.4.2). Catalysed by adenine deaminase: ade (ECO103_4492).
- Hypoxanthine => IMP. IMP + Diphosphate <=> Hypoxanthine + 5-Phospho-alpha-D-ribose 1-diphosphate (R01132, EC 2.4.2.8). Catalysed by hypoxanthine phosphoribosyltransferase: hpt (ECO103_0125).
- GMP => IMP. IMP + Ammonia + NADP+ <=> GMP + NADPH + H+ (R01134, EC 1.7.1.7). Catalysed by GMP reductase: guaC (ECO103_0105).
- dGTP => Deoxyguanosine. dGTP + H2O <=> Deoxyguanosine + Triphosphate (R01856, EC 3.1.5.1). Catalysed by dGTPase: dgt (ECO103_0160).
- dGMP => Deoxyguanosine. dGMP + H2O <=> Deoxyguanosine + Orthophosphate (R01968, EC 3.1.3.5, 3.1.3.89). Catalysed by 5'-nucleotidase: nagD; 5'/3'-nucleotidase: surE; 5'-nucleotidase: ECO103_0512; 5'-deoxynucleotidase: yfbR (ECO103_2755); 5'-nucleotidase / UDP-sugar diphosphatase: ushA.
- Deoxyguanosine <=> Guanine. Deoxyguanosine + Orthophosphate <=> Guanine + 2-Deoxy-D-ribose 1-phosphate (R01969, EC 2.4.2.1). Catalysed by purine-nucleoside phosphorylase: xapA; purine-nucleoside phosphorylase: deoD.
- Guanine => GMP. GMP + Diphosphate <=> Guanine + 5-Phospho-alpha-D-ribose 1-diphosphate (R01229, EC 2.4.2.22, 2.4.2.8). Catalysed by hypoxanthine phosphoribosyltransferase: hpt; xanthine phosphoribosyltransferase: gpt (ECO103_0253).
- dGMP <=> dGDP. ATP + dGMP <=> ADP + dGDP (R02090, EC 2.7.4.8). Catalysed by guanylate kinase: gmk.
- CMP => Cytosine. CMP + H2O <=> Cytosine + D-Ribose 5-phosphate (R00510, EC 3.2.2.10). Catalysed by pyrimidine/purine-5'-nucleotide nucleosidase: ygdH.
- Cytosine => Uracil. Cytosine + H2O <=> Uracil + Ammonia (R00974, EC 3.5.4.1). Catalysed by cytosine/creatinine deaminase: codA (ECO103_0319).
- Uracil => UMP. UMP + Diphosphate <=> Uracil + 5-Phospho-alpha-D-ribose 1-diphosphate (R00966, EC 2.4.2.9). Catalysed by uracil phosphoribosyltransferase: upp (ECO103_3015).
- UMP => Uridine. UMP + H2O <=> Uridine + Orthophosphate (R00963, EC 3.1.3.5, 3.1.3.-). Catalysed by 5'-nucleotidase: nagD; 5'/3'-nucleotidase: surE; pyrimidine 5'-nucleotidase: yjjG (ECO103_5158); 5'-nucleotidase / UDP-sugar diphosphatase: ushA.
- Uridine => UMP. ATP + Uridine <=> ADP + UMP (R00964, EC 2.7.1.48). Catalysed by uridine kinase: udk (ECO103_2545).
- UMP => Uracil. UMP + H2O <=> Uracil + D-Ribose 5-phosphate (R12955, EC 3.2.2.10). Catalysed by pyrimidine/purine-5'-nucleotide nucleosidase: ygdH.
- Uridine => UMP. GTP + Uridine <=> GDP + UMP (R00968, EC 2.7.1.48). Catalysed by uridine kinase: udk.
- Uridine => Uracil. Uridine + H2O <=> Uracil + D-Ribose (R01080, EC 3.2.2.8). Catalysed by pyrimidine-specific ribonucleoside hydrolase: rihA (ECO103_0658); ribosylpyrimidine nucleosidase: rihB (ECO103_2637); non-specific riboncleoside hydrolase: rihC (ECO103_0031).
- Uridine <=> Uracil. Uridine + Orthophosphate <=> Uracil + alpha-D-Ribose 1-phosphate (R01876, EC 2.4.2.2, 2.4.2.3). Catalysed by uridine phosphorylase: udp (ECO103_4332); purine/pyrimidine-nucleoside phosphorylase: yaiE.
- CMP => Cytidine. CMP + H2O <=> Cytidine + Orthophosphate (R00511, EC 3.1.3.5, 3.1.3.-). Catalysed by 5'-nucleotidase: nagD; 5'/3'-nucleotidase: surE; pyrimidine 5'-nucleotidase: yjjG; 5'-nucleotidase / UDP-sugar diphosphatase: ushA.
- Cytidine => CMP. ATP + Cytidine <=> ADP + CMP (R00513, EC 2.7.1.48). Catalysed by uridine kinase: udk.
- CMP <=> CDP. ATP + CMP <=> ADP + CDP (R00512, EC 2.7.4.25). Catalysed by CMP/dCMP kinase: cmk (ECO103_0953).
- Cytidine => CMP. GTP + Cytidine <=> GDP + CMP (R00517, EC 2.7.1.48). Catalysed by uridine kinase: udk.
- Cytidine => Uridine. Cytidine + H2O <=> Uridine + Ammonia (R01878, EC 3.5.4.5). Catalysed by cytidine deaminase: cdd (ECO103_2618).
- Cytidine => Cytosine. Cytidine + H2O <=> Cytosine + D-Ribose (R02137, EC 3.2.2.8). Catalysed by pyrimidine-specific ribonucleoside hydrolase: rihA; ribosylpyrimidine nucleosidase: rihB; non-specific riboncleoside hydrolase: rihC.
- Cytidine <=> Cytosine. Cytidine + Orthophosphate <=> Cytosine + alpha-D-Ribose 1-phosphate (R02296, EC 2.4.2.2). Catalysed by purine/pyrimidine-nucleoside phosphorylase: yaiE.
- dCTP => dCMP. dCTP + H2O <=> dCMP + Diphosphate (R01668, EC 3.6.1.65). Catalysed by (d)CTP diphosphatase: nudG (ECO103_1952).
- dUMP => dUDP. ATP + dUMP <=> ADP + dUDP (R02098, EC 2.7.4.9). Catalysed by dTMP kinase: tmk.
- dUMP => Deoxyuridine. dUMP + H2O <=> Deoxyuridine + Orthophosphate (R02102, EC 3.1.3.5, 3.1.3.89, 3.1.3.-). Catalysed by 5'-nucleotidase: nagD; 5'/3'-nucleotidase: surE; 5'-nucleotidase: ECO103_0512; 5'-deoxynucleotidase: yfbR; pyrimidine 5'-nucleotidase: yjjG; 5'-nucleotidase / UDP-sugar diphosphatase: ushA.
- Deoxyuridine => dUMP. ATP + Deoxyuridine <=> ADP + dUMP (R02099, EC 2.7.1.21). Catalysed by thymidine kinase: tdk (ECO103_1340).
- dCMP => Deoxycytidine. dCMP + H2O <=> Deoxycytidine + Orthophosphate (R01664, EC 3.1.3.5, 3.1.3.89, 3.1.3.-). Catalysed by 5'-nucleotidase: nagD; 5'/3'-nucleotidase: surE; 5'-nucleotidase: ECO103_0512; 5'-deoxynucleotidase: yfbR; pyrimidine 5'-nucleotidase: yjjG; 5'-nucleotidase / UDP-sugar diphosphatase: ushA.
- dCMP <=> dCDP. ATP + dCMP <=> ADP + dCDP (R01665, EC 2.7.4.25). Catalysed by CMP/dCMP kinase: cmk.
- Deoxycytidine => Deoxyuridine. Deoxycytidine + H2O <=> Deoxyuridine + Ammonia (R02485, EC 3.5.4.5). Catalysed by cytidine deaminase: cdd.
- dCTP => dUTP. dCTP + H2O <=> dUTP + Ammonia (R02325, EC 3.5.4.13). Catalysed by dCTP deaminase: dcd (ECO103_2544).
- dTMP => Thymidine. dTMP + H2O <=> Thymidine + Orthophosphate (R01569, EC 3.1.3.5, 3.1.3.89, 3.1.3.-). Catalysed by 5'-nucleotidase: nagD; 5'/3'-nucleotidase: surE; 5'-nucleotidase: ECO103_0512; 5'-deoxynucleotidase: yfbR; pyrimidine 5'-nucleotidase: yjjG; 5'-nucleotidase / UDP-sugar diphosphatase: ushA.
- Thymidine => dTMP. ATP + Thymidine <=> ADP + dTMP (R01567, EC 2.7.1.21). Catalysed by thymidine kinase: tdk.
- dTMP => Thymine. dTMP + H2O <=> Thymine + 2-Deoxy-D-ribose 1-phosphate (R12956, EC 3.2.2.10). Catalysed by pyrimidine/purine-5'-nucleotide nucleosidase: ygdH.
- Thymidine <=> Thymine. Thymidine + Orthophosphate <=> Thymine + 2-Deoxy-D-ribose 1-phosphate (R01570, EC 2.4.2.2, 2.4.2.4). Catalysed by thymidine phosphorylase: deoA (ECO103_5243); purine/pyrimidine-nucleoside phosphorylase: yaiE.
- dTTP => dTMP. dTTP + H2O <=> dTMP + Diphosphate (R11323, EC 3.6.1.9, 3.6.1.-). Catalysed by nucleoside triphosphate diphosphatase: mazG (ECO103_3324); nucleoside triphosphate pyrophosphatase: yhdE (ECO103_3988).
- Inosine <=> IMP. ATP + Inosine <=> ADP + IMP (R01131, EC 2.7.1.73). Catalysed by inosine kinase: gsk (ECO103_0453).
- Adenosine <=> Adenine. Adenosine + Orthophosphate <=> Adenine + alpha-D-Ribose 1-phosphate (R01561, EC 2.4.2.1). Catalysed by purine-nucleoside phosphorylase: xapA; purine-nucleoside phosphorylase: deoD; purine-nucleoside/S-methyl-5'-thioadenosine phosphorylase / adenosine deaminase: yfiH; purine/pyrimidine-nucleoside phosphorylase: yaiE.
- Xanthine => Xanthosine 5'-phosphate. Xanthosine 5'-phosphate + Diphosphate <=> Xanthine + 5-Phospho-alpha-D-ribose 1-diphosphate (R02142, EC 2.4.2.22, 2.4.2.8). Catalysed by hypoxanthine phosphoribosyltransferase: hpt; xanthine phosphoribosyltransferase: gpt.
- Xanthosine 5'-phosphate => Xanthosine. Xanthosine 5'-phosphate + H2O <=> Xanthosine + Orthophosphate (R02719, EC 3.1.3.5). Catalysed by 5'-nucleotidase: nagD; 5'/3'-nucleotidase: surE; 5'-nucleotidase / UDP-sugar diphosphatase: ushA.
- Xanthosine <=> Xanthine. Xanthosine + Orthophosphate <=> Xanthine + alpha-D-Ribose 1-phosphate (R02297, EC 2.4.2.1). Catalysed by purine-nucleoside phosphorylase: xapA; purine-nucleoside phosphorylase: deoD; purine/pyrimidine-nucleoside phosphorylase: yaiE.
- ATP => AMP. ATP + H2O <=> AMP + Diphosphate (R00087, EC 3.6.1.9). Catalysed by nucleoside triphosphate diphosphatase: mazG.
- ATP => dATP. ATP + Formate <=> dATP + CO2 + H2O (R11634, EC 1.1.98.6). Catalysed by ribonucleoside-triphosphate reductase (formate): nrdD (ECO103_5034).
- GTP => GMP. GTP + H2O <=> GMP + Diphosphate (R00426, EC 3.6.1.9). Catalysed by nucleoside triphosphate diphosphatase: mazG.
- GTP => dGTP. GTP + Formate <=> dGTP + CO2 + H2O (R11633, EC 1.1.98.6). Catalysed by ribonucleoside-triphosphate reductase (formate): nrdD.
- UTP => UMP. UTP + H2O <=> UMP + Diphosphate (R00662, EC 3.6.1.9, 3.6.1.-). Catalysed by nucleoside triphosphate diphosphatase: mazG; nucleoside triphosphate pyrophosphatase: yhdE; UTP pyrophosphatase: ygjP (ECO103_3830).
- UTP => dUTP. UTP + Formate <=> dUTP + CO2 + H2O (R11635, EC 1.1.98.6). Catalysed by ribonucleoside-triphosphate reductase (formate): nrdD.
- CTP => CMP. CTP + H2O <=> CMP + Diphosphate (R00515, EC 3.6.1.65, 3.6.1.9, 3.6.1.-). Catalysed by nucleoside triphosphate diphosphatase: mazG; nucleoside triphosphate pyrophosphatase: yhdE; (d)CTP diphosphatase: nudG.
- CTP => dCTP. CTP + Formate <=> dCTP + CO2 + H2O (R11636, EC 1.1.98.6). Catalysed by ribonucleoside-triphosphate reductase (formate): nrdD.
- Guanosine <=> GMP. ATP + Guanosine <=> ADP + GMP (R01228, EC 2.7.1.73). Catalysed by inosine kinase: gsk.
- XTP => Xanthosine 5'-phosphate. XTP + H2O <=> Xanthosine 5'-phosphate + Diphosphate (R02720, EC 3.6.1.66). Catalysed by XTP/dITP diphosphohydrolase: yggV (ECO103_3534).
- dIDP <=> dITP. ATP + dIDP <=> ADP + dITP (R03530, EC 2.7.4.6). Catalysed by nucleoside-diphosphate kinase: ndk.
- dITP => 2'-Deoxyinosine 5'-phosphate. dITP + H2O <=> 2'-Deoxyinosine 5'-phosphate + Diphosphate (R03531, EC 3.6.1.66). Catalysed by XTP/dITP diphosphohydrolase: yggV.
- 2'-Deoxyinosine 5'-phosphate => Deoxyinosine. 2'-Deoxyinosine 5'-phosphate + H2O <=> Deoxyinosine + Orthophosphate (R12958, EC 3.1.3.5, 3.1.3.89). Catalysed by 5'-nucleotidase: nagD; 5'/3'-nucleotidase: surE; 5'-nucleotidase: ECO103_0512; 5'-deoxynucleotidase: yfbR; 5'-nucleotidase / UDP-sugar diphosphatase: ushA.
- Deoxyinosine <=> Hypoxanthine. Deoxyinosine + Orthophosphate <=> Hypoxanthine + 2-Deoxy-D-ribose 1-phosphate (R02748, EC 2.4.2.1). Catalysed by purine-nucleoside phosphorylase: xapA; purine-nucleoside phosphorylase: deoD.
- XTP => XDP. XTP + H2O <=> XDP + Orthophosphate (R12589, EC 3.6.1.73). Catalysed by inosine/xanthosine triphosphatase: yjjX (ECO103_5255).
- ITP => IDP. ITP + H2O <=> IDP + Orthophosphate (R00719, EC 3.6.1.73). Catalysed by inosine/xanthosine triphosphatase: yjjX.
- IDP <=> ITP. ATP + IDP <=> ADP + ITP (R00722, EC 2.7.4.6). Catalysed by nucleoside-diphosphate kinase: ndk.
- dAMP <=> dADP. ATP + dAMP <=> ADP + dADP (R01547, EC 2.7.4.3). Catalysed by adenylate kinase: adk.
- dAMP => Deoxyadenosine. dAMP + H2O <=> Deoxyadenosine + Orthophosphate (R02088, EC 3.1.3.5, 3.1.3.89). Catalysed by 5'-nucleotidase: nagD; 5'/3'-nucleotidase: surE; 5'-nucleotidase: ECO103_0512; 5'-deoxynucleotidase: yfbR; 5'-nucleotidase / UDP-sugar diphosphatase: ushA.
- Deoxyadenosine => Deoxyinosine. Deoxyadenosine + H2O <=> Deoxyinosine + Ammonia (R02556, EC 3.5.4.4). Catalysed by adenosine deaminase: add.
- Deoxyadenosine <=> Adenine. Deoxyadenosine + Orthophosphate <=> Adenine + 2-Deoxy-D-ribose 1-phosphate (R02557, EC 2.4.2.1). Catalysed by purine-nucleoside phosphorylase: xapA; purine-nucleoside phosphorylase: deoD.

Modules complete in this genome:
- Adenine ribonucleotide biosynthesis, IMP => ADP,ATP (M00049)
- Guanine ribonucleotide biosynthesis, IMP => GDP,GTP (M00050)
- Pyrimidine ribonucleotide biosynthesis, UMP => UDP/UTP,CDP/CTP (M00052)
- Deoxyribonucleotide biosynthesis, ADP/GDP/CDP/UDP => dATP/dGTP/dCTP/dUTP (M00053)
- Pyrimidine deoxyribonucleotide biosynthesis, UDP => dTTP (M00938)
- Guanine ribonucleotide degradation, GMP => Urate (M00959)
- Adenine ribonucleotide degradation, AMP => Urate (M00958)
